# Nucleotide metabolism - Aurantiacibacter atlanticus
KEGG pathway ery01232
Organism: Aurantiacibacter atlanticus (Prokaryotes > Bacteria > Alphaproteobacteria > Aurantiacibacter)
Derived from the reference map by orthology, which does not show that the pathway is active here.
Class: Pathway map

Deoxyribonucleotide biosynthesis, ADP/GDP/CDP/UDP => dATP/dGTP/dCTP/dUTP (module M00053, complete in this genome)
(1) ADP => dADP. dADP + Thioredoxin disulfide + H2O <=> Thioredoxin + ADP (R02017, EC 1.17.4.1). Catalysed by ribonucleoside-diphosphate reductase alpha chain: CP97_00945; ribonucleoside-diphosphate reductase beta chain: CP97_00920.
(2) dADP <=> dATP. ATP + dADP <=> ADP + dATP (R01137, EC 2.7.4.6). Catalysed by nucleoside-diphosphate kinase: CP97_11420.
(3) New starting compound: GDP => dGDP. dGDP + Thioredoxin disulfide + H2O <=> GDP + Thioredoxin (R02019, EC 1.17.4.1). Catalysed by ribonucleoside-diphosphate reductase alpha chain: CP97_00945; ribonucleoside-diphosphate reductase beta chain: CP97_00920.
(4) dGDP <=> dGTP. ATP + dGDP <=> ADP + dGTP (R01857, EC 2.7.4.6). Catalysed by nucleoside-diphosphate kinase: CP97_11420.
(5) New starting compound: CDP => dCDP. dCDP + Thioredoxin disulfide + H2O <=> Thioredoxin + CDP (R02024, EC 1.17.4.1). Catalysed by ribonucleoside-diphosphate reductase alpha chain: CP97_00945; ribonucleoside-diphosphate reductase beta chain: CP97_00920.
(6) dCDP <=> dCTP. ATP + dCDP <=> ADP + dCTP (R02326, EC 2.7.4.6). Catalysed by nucleoside-diphosphate kinase: CP97_11420.
(7) New starting compound: UDP <=> dUDP. dUDP + Thioredoxin disulfide + H2O <=> Thioredoxin + UDP (R02018, EC 1.17.4.1). Catalysed by ribonucleoside-diphosphate reductase alpha chain: CP97_00945; ribonucleoside-diphosphate reductase beta chain: CP97_00920.
(8) dUDP <=> dUTP. ATP + dUDP <=> ADP + dUTP (R02331, EC 2.7.4.6). Catalysed by nucleoside-diphosphate kinase: CP97_11420.

Pyrimidine deoxyribonucleotide biosynthesis, UDP => dTTP (module M00938, complete in this genome)
(1) UDP <=> dUDP. Reaction R02018 (CP97_00945, CP97_00920), as in step 7 of module M00053.
(2) dUDP <=> dUTP. Reaction R02331 (CP97_11420), as in step 8 of module M00053.
(3) dUTP => dUMP. dUTP + H2O <=> dUMP + Diphosphate (R02100, EC 3.6.1.23). Catalysed by dUTP diphosphatase: CP97_04185.
(4) dUMP => dTMP. dUMP + 5,10-Methylenetetrahydrofolate <=> Dihydrofolate + dTMP (R02101, EC 2.1.1.45). Catalysed by thymidylate synthase: CP97_08180.
(5) dTMP => dTDP. ATP + dTMP <=> ADP + dTDP (R02094, EC 2.7.4.9). Catalysed by dTMP kinase: CP97_10110.
(6) dTDP <=> dTTP. ATP + dTDP <=> ADP + dTTP (R02093, EC 2.7.4.6). Catalysed by nucleoside-diphosphate kinase: CP97_11420.

Guanine ribonucleotide biosynthesis, IMP => GDP,GTP (module M00050, complete in this genome)
(1) IMP => Xanthosine 5'-phosphate. IMP + NAD+ + H2O <=> Xanthosine 5'-phosphate + NADH + H+ (R01130, EC 1.1.1.205). Catalysed by IMP dehydrogenase: CP97_08085.
(2) Xanthosine 5'-phosphate => GMP. ATP + Xanthosine 5'-phosphate + Ammonia <=> AMP + Diphosphate + GMP (R01230, EC 6.3.5.2). Catalysed by GMP synthase (glutamine-hydrolysing): CP97_00995. Alternatively: ATP + Xanthosine 5'-phosphate + L-Glutamine + H2O <=> AMP + Diphosphate + GMP + L-Glutamate (R01231, EC 6.3.5.2). Catalysed by GMP synthase (glutamine-hydrolysing): CP97_00995.
(3) GMP <=> GDP. ATP + GMP <=> ADP + GDP (R00332, EC 2.7.4.8). Catalysed by guanylate kinase: CP97_12870.
(4) GDP <=> GTP. ATP + GDP <=> ADP + GTP (R00330, EC 2.7.4.6). Catalysed by nucleoside-diphosphate kinase: CP97_11420.

Pyrimidine ribonucleotide biosynthesis, UMP => UDP/UTP,CDP/CTP (module M00052, complete in this genome)
(1) UMP <=> UDP. ATP + UMP <=> ADP + UDP (R00158, EC 2.7.4.22). Catalysed by uridylate kinase: CP97_08620.
(2) UDP <=> UTP. ATP + UDP <=> ADP + UTP (R00156, EC 2.7.4.6). Catalysed by nucleoside-diphosphate kinase: CP97_11420.
(3) UTP => CTP. ATP + UTP + Ammonia <=> ADP + Orthophosphate + CTP (R00571, EC 6.3.4.2). Catalysed by CTP synthase: CP97_09680. Alternatively: ATP + UTP + L-Glutamine + H2O <=> ADP + Orthophosphate + CTP + L-Glutamate (R00573, EC 6.3.4.2). Catalysed by CTP synthase: CP97_09680.
(4) CTP <=> CDP. ATP + CDP <=> ADP + CTP (R00570, EC 2.7.4.6). Catalysed by nucleoside-diphosphate kinase: CP97_11420.

Adenine ribonucleotide biosynthesis, IMP => ADP,ATP (module M00049, complete in this genome)
(1) IMP => N6-(1,2-Dicarboxyethyl)-AMP. GTP + IMP + L-Aspartate <=> GDP + Orthophosphate + N6-(1,2-Dicarboxyethyl)-AMP (R01135, EC 6.3.4.4). Catalysed by adenylosuccinate synthase: CP97_06495.
(2) N6-(1,2-Dicarboxyethyl)-AMP => AMP. N6-(1,2-Dicarboxyethyl)-AMP <=> Fumarate + AMP (R01083, EC 4.3.2.2). Catalysed by adenylosuccinate lyase: CP97_07725.
(3) AMP <=> ADP. ATP + AMP <=> 2 ADP (R00127, EC 2.7.4.3). Catalysed by adenylate kinase: CP97_07220.
(4) ADP <=> ATP. ATP + NDP <=> ADP + Nucleoside triphosphate (R00331, EC 2.7.4.6). Catalysed by nucleoside-diphosphate kinase: CP97_11420.

Adenine ribonucleotide degradation, AMP => Urate (module M00958, partly present)
(1) AMP => IMP. Reaction R00181. No gene is listed for this step.
(2) IMP => Inosine. IMP + H2O <=> Inosine + Orthophosphate (R01126, EC 3.1.3.5). Catalysed by 5'-nucleotidase: CP97_06220; 5'/3'-nucleotidase: CP97_05005.
(3) From the substrate of step 1: AMP => Adenosine. AMP + H2O <=> Adenosine + Orthophosphate (R00183, EC 3.1.3.5). Catalysed by 5'-nucleotidase: CP97_06220; 5'/3'-nucleotidase: CP97_05005.
(4) Adenosine => Inosine. Adenosine + H2O <=> Inosine + Ammonia (R01560, EC 3.5.4.4). Catalysed by purine-nucleoside/S-methyl-5'-thioadenosine phosphorylase / adenosine deaminase: CP97_02585.
(5) Inosine <=> Hypoxanthine. Inosine + Orthophosphate <=> Hypoxanthine + alpha-D-Ribose 1-phosphate (R01863, EC 2.4.2.1). Catalysed by purine-nucleoside/S-methyl-5'-thioadenosine phosphorylase / adenosine deaminase: CP97_02585.
(6) Hypoxanthine => Xanthine. Reaction R01768 or R01769. No gene is listed for this step.
(7) Xanthine => Urate. Reaction R02103 or R02107. No gene is listed for this step.

Guanine ribonucleotide degradation, GMP => Urate (module M00959, partly present)
(1) GMP => Guanosine. GMP + H2O <=> Guanosine + Orthophosphate (R01227, EC 3.1.3.5). Catalysed by 5'-nucleotidase: CP97_06220; 5'/3'-nucleotidase: CP97_05005.
(2) Guanosine <=> Guanine. Guanosine + Orthophosphate <=> Guanine + alpha-D-Ribose 1-phosphate (R02147, EC 2.4.2.1). Catalysed by purine-nucleoside/S-methyl-5'-thioadenosine phosphorylase / adenosine deaminase: CP97_02585.
(3) Guanine => Xanthine. Reaction R01676. No gene is listed for this step.
(4) Xanthine => Urate. Reaction R02103 or R02107. No gene is listed for this step.

Further reactions
- AMP => Adenine. AMP + H2O <=> Adenine + D-Ribose 5-phosphate (R00182, EC 3.2.2.4). Catalysed by AMP nucleosidase: CP97_06215.
- Adenine <=> AMP. AMP + Diphosphate <=> Adenine + 5-Phospho-alpha-D-ribose 1-diphosphate (R00190, EC 2.4.2.7). Catalysed by adenine phosphoribosyltransferase: CP97_02605.
- dGTP => Deoxyguanosine. dGTP + H2O <=> Deoxyguanosine + Triphosphate (R01856, EC 3.1.5.1). Catalysed by dGTPase: CP97_10950.
- dGMP => Deoxyguanosine. dGMP + H2O <=> Deoxyguanosine + Orthophosphate (R01968, EC 3.1.3.5). Catalysed by 5'-nucleotidase: CP97_06220; 5'/3'-nucleotidase: CP97_05005.
- dGMP <=> dGDP. ATP + dGMP <=> ADP + dGDP (R02090, EC 2.7.4.8). Catalysed by guanylate kinase: CP97_12870.
- UMP => Uridine. UMP + H2O <=> Uridine + Orthophosphate (R00963, EC 3.1.3.5). Catalysed by 5'-nucleotidase: CP97_06220; 5'/3'-nucleotidase: CP97_05005.
- CMP => Cytidine. CMP + H2O <=> Cytidine + Orthophosphate (R00511, EC 3.1.3.5). Catalysed by 5'-nucleotidase: CP97_06220; 5'/3'-nucleotidase: CP97_05005.
- CMP <=> CDP. ATP + CMP <=> ADP + CDP (R00512, EC 2.7.4.25). Catalysed by CMP/dCMP kinase: CP97_07785.
- Cytidine => Uridine. Cytidine + H2O <=> Uridine + Ammonia (R01878, EC 3.5.4.5). Catalysed by cytidine deaminase: CP97_06245.
- dUMP => dUDP. ATP + dUMP <=> ADP + dUDP (R02098, EC 2.7.4.9). Catalysed by dTMP kinase: CP97_10110.
- dUMP => Deoxyuridine. dUMP + H2O <=> Deoxyuridine + Orthophosphate (R02102, EC 3.1.3.5). Catalysed by 5'-nucleotidase: CP97_06220; 5'/3'-nucleotidase: CP97_05005.
- Deoxyuridine => dUMP. ATP + Deoxyuridine <=> ADP + dUMP (R02099, EC 2.7.1.21). Catalysed by thymidine kinase: CP97_11680.
- dCMP => Deoxycytidine. dCMP + H2O <=> Deoxycytidine + Orthophosphate (R01664, EC 3.1.3.5). Catalysed by 5'-nucleotidase: CP97_06220; 5'/3'-nucleotidase: CP97_05005.
- dCMP <=> dCDP. ATP + dCMP <=> ADP + dCDP (R01665, EC 2.7.4.25). Catalysed by CMP/dCMP kinase: CP97_07785.
- Deoxycytidine => Deoxyuridine. Deoxycytidine + H2O <=> Deoxyuridine + Ammonia (R02485, EC 3.5.4.5). Catalysed by cytidine deaminase: CP97_06245.
- dCTP => dUTP. dCTP + H2O <=> dUTP + Ammonia (R02325, EC 3.5.4.13). Catalysed by dCTP deaminase: CP97_03485.
- dTMP => Thymidine. dTMP + H2O <=> Thymidine + Orthophosphate (R01569, EC 3.1.3.5). Catalysed by 5'-nucleotidase: CP97_06220; 5'/3'-nucleotidase: CP97_05005.
- Thymidine => dTMP. ATP + Thymidine <=> ADP + dTMP (R01567, EC 2.7.1.21). Catalysed by thymidine kinase: CP97_11680.
- Thymidine <=> Thymine. Thymidine + Orthophosphate <=> Thymine + 2-Deoxy-D-ribose 1-phosphate (R01570, EC 2.4.2.4). Catalysed by thymidine phosphorylase: CP97_05620.
- dTTP => dTMP. dTTP + H2O <=> dTMP + Diphosphate (R11323, EC 3.6.1.9, 3.6.1.-). Catalysed by nucleoside triphosphate diphosphatase: CP97_10135; nucleoside triphosphate pyrophosphatase: CP97_02105, CP97_11310.
- Adenosine <=> Adenine. Adenosine + Orthophosphate <=> Adenine + alpha-D-Ribose 1-phosphate (R01561, EC 2.4.2.1). Catalysed by purine-nucleoside/S-methyl-5'-thioadenosine phosphorylase / adenosine deaminase: CP97_02585.
- Xanthosine 5'-phosphate => Xanthosine. Xanthosine 5'-phosphate + H2O <=> Xanthosine + Orthophosphate (R02719, EC 3.1.3.5). Catalysed by 5'-nucleotidase: CP97_06220; 5'/3'-nucleotidase: CP97_05005.
- ATP => AMP. ATP + H2O <=> AMP + Diphosphate (R00087, EC 3.6.1.9). Catalysed by nucleoside triphosphate diphosphatase: CP97_10135.
- GTP => GMP. GTP + H2O <=> GMP + Diphosphate (R00426, EC 3.6.1.9). Catalysed by nucleoside triphosphate diphosphatase: CP97_10135.
- UTP => UMP. UTP + H2O <=> UMP + Diphosphate (R00662, EC 3.6.1.9, 3.6.1.-). Catalysed by nucleoside triphosphate diphosphatase: CP97_10135; nucleoside triphosphate pyrophosphatase: CP97_02105, CP97_11310.
- CTP => CMP. CTP + H2O <=> CMP + Diphosphate (R00515, EC 3.6.1.9, 3.6.1.-). Catalysed by nucleoside triphosphate diphosphatase: CP97_10135; nucleoside triphosphate pyrophosphatase: CP97_02105, CP97_11310.
- XTP => Xanthosine 5'-phosphate. XTP + H2O <=> Xanthosine 5'-phosphate + Diphosphate (R02720, EC 3.6.1.66). Catalysed by XTP/dITP diphosphohydrolase: CP97_09955.
- dIDP <=> dITP. ATP + dIDP <=> ADP + dITP (R03530, EC 2.7.4.6). Catalysed by nucleoside-diphosphate kinase: CP97_11420.
- dITP => 2'-Deoxyinosine 5'-phosphate. dITP + H2O <=> 2'-Deoxyinosine 5'-phosphate + Diphosphate (R03531, EC 3.6.1.66). Catalysed by XTP/dITP diphosphohydrolase: CP97_09955.
- 2'-Deoxyinosine 5'-phosphate => Deoxyinosine. 2'-Deoxyinosine 5'-phosphate + H2O <=> Deoxyinosine + Orthophosphate (R12958, EC 3.1.3.5). Catalysed by 5'-nucleotidase: CP97_06220; 5'/3'-nucleotidase: CP97_05005.
- IDP <=> ITP. ATP + IDP <=> ADP + ITP (R00722, EC 2.7.4.6). Catalysed by nucleoside-diphosphate kinase: CP97_11420.
- dAMP <=> dADP. ATP + dAMP <=> ADP + dADP (R01547, EC 2.7.4.3). Catalysed by adenylate kinase: CP97_07220.
- dAMP => Deoxyadenosine. dAMP + H2O <=> Deoxyadenosine + Orthophosphate (R02088, EC 3.1.3.5). Catalysed by 5'-nucleotidase: CP97_06220; 5'/3'-nucleotidase: CP97_05005.

Modules complete in this genome
- Adenine ribonucleotide biosynthesis, IMP => ADP,ATP (M00049)
- Guanine ribonucleotide biosynthesis, IMP => GDP,GTP (M00050)
- Pyrimidine ribonucleotide biosynthesis, UMP => UDP/UTP,CDP/CTP (M00052)
- Deoxyribonucleotide biosynthesis, ADP/GDP/CDP/UDP => dATP/dGTP/dCTP/dUTP (M00053)
- Pyrimidine deoxyribonucleotide biosynthesis, UDP => dTTP (M00938)
